One subsystem of AGORA2 Streptococcus mutans 24, a genome-scale metabolic model of Streptococcus mutans 24, version 2.01: 26 reactions and 28 genes.

1. 4-amino-4-deoxychorismate synthase, EC 2.6.1.85
   chorismate + L-glutamine => 4-amino-4-deoxychorismate + L-glutamate  (cytosol)
   Genes: 857107.3.707_21.peg

2. 5-Formyltetrahydrofolate:L-glutamate N-formiminotransferase
   5-formyltetrahydrofolate(2-) + L-glutamate <=> H+ + N-Formyl-L-glutamate + 5,6,7,8-Tetrahydrofolate  (cytosol)
   Genes: WP_002266353.1 or SMU99_RS06455

3. Dihydrofolate Reductase, EC 1.5.1.3
   7,8-Dihydrofolate + H+ + NADPH <=> NADP+ + 5,6,7,8-Tetrahydrofolate  (cytosol)
   Genes: 857107.3.1648_12.peg

4. TetrahydrofolateL-glutamate gamma-ligase (ADP-forming), EC 6.3.2.17
   ATP + L-glutamate + 5,6,7,8-Tetrahydrofolate => ADP + H+ + phosphate + Tetrahydrofolyl-[Glu](2)  (cytosol)
   Genes: 857107.3.1631_11_19.peg or 857107.3.201_11_19.peg

5. Formate-Tetrahydrofolate Ligase, EC 6.3.2.17
   ATP + Formate + 5,6,7,8-Tetrahydrofolate => 10-Formyltetrahydrofolate + ADP + phosphate  (cytosol)
   Genes: WP_002276358.1 or SMU99_RS06725

6. Folylpolyglutamate Synthetase (10Fthf), EC 6.3.2.17
   10-Formyltetrahydrofolate + ATP + 4 L-glutamate => 10-formyltetrahydrofolate-[Glu](5) + ADP + 3 H2O + H+ + phosphate  (cytosol)
   Genes: (SMU99_RS08645 or SMU99_RS01690) and (SMU99_RS08645 or SMU99_RS01690)

7. Methenyltetrahydrofolate Cyclohydrolase, EC 3.5.4.9
   H2O + 5,10-Methenyltetrahydrofolate <=> 10-Formyltetrahydrofolate + H+  (cytosol)
   Genes: (SMU99_RS06725 or WP_002276358.1) or (SMU99_RS03765 and SMU99_RS03765)

8. Glutamate formiminotransferase (EC 2.1.2.5) @ Glutamate formyltransferase
   5-Formiminotetrahydrofolate + L-glutamate <=> N-Formimidoyl-L-glutamate + H+ + 5,6,7,8-Tetrahydrofolate  (cytosol)
   Genes: WP_002266353.1 or SMU99_RS06455

9. Glycine Cleavage System, EC 2.1.2.10
   Glycine + NAD+ + 5,6,7,8-Tetrahydrofolate => CO2 + 5,10-Methylenetetrahydrofolate + NADH + Ammonium  (cytosol)
   Genes: SMU99_RS02575 or WP_002271558.1

10. methylenetetrahydrofolate reductase NADPH2, EC 1.5.1.20
   5-Methyltetrahydrofolate + NADP+ <=> 2 H+ + 5,10-Methylenetetrahydrofolate + NADPH  (cytosol)
   Genes: SMU99_RS00395

11. Methylenetetrahydrofolate Dehydrogenase (NADP), EC 1.5.1.5
   5,10-Methylenetetrahydrofolate + NADP+ <=> 5,10-Methenyltetrahydrofolate + NADPH  (cytosol)
   Genes: SMU99_RS03765 and SMU99_RS03765

12. aminomethyltransferase
   5-formyltetrahydrofolate(2-) + H+ <=> H2O + 5,10-Methenyltetrahydrofolate  (cytosol)
   Genes: WP_002271558.1 or SMU99_RS02575

13. rxn03005
   N2-Formyl-N1-(5-phospho-D-ribosyl)glycinamide + 2 H+ + 5,6,7,8-Tetrahydrofolate <=> N1-(5-Phospho-D-ribosyl)glycinamide + H2O + 5,10-Methenyltetrahydrofolate  (cytosol)
   Genes: WP_002271558.1 or SMU99_RS02575

14. dihydrofolate synthase, EC 6.3.2.12
   ATP + Dihydropteroate + L-glutamate => ADP + 7,8-Dihydrofolate + H+ + phosphate  (cytosol)
   Genes: 857107.3.1631_11_19.peg or 857107.3.201_11_19.peg

15. dihydrofolate reductase, EC 1.5.1.3
   7,8-Dihydrofolate + NADP+ <=> Folate + NADPH  (cytosol)
   Genes: I6L88_RS04590 or SMU99_RS01605

16. alkaline phosphatase (Dihydroneopterin), EC 3.1.3.1
   7,8-dihydroneopterin 3-triphosphate(4-) + 3 H2O => Dihydroneopterin + 2 H+ + 3 phosphate  (cytosol)
   Genes: I6L88_RS05345

17. dihydroneopterin aldolase, EC 4.1.2.25
   Dihydroneopterin => 2-Amino-4-hydroxy-6-hydroxymethyl-7,8-dihydropteridine + glycolaldehyde  (cytosol)
   Genes: 857107.3.1628_7.peg

18. dihydropteroate synthase, EC 2.5.1.15
   2-Amino-4-hydroxy-6-hydroxymethyl-7,8-dihydropteridine + 4-Aminobenzoate => Dihydropteroate + H2O  (cytosol)
   Genes: (WP_002268764.1 or SMU99_RS01700) or WP_002261938.1

19. 2-amino-4-hydroxy-6-hydroxymethyldihydropteridine diphosphokinase, EC 2.7.6.3
   2-Amino-4-hydroxy-6-hydroxymethyl-7,8-dihydropteridine + ATP => 2-Amino-4-hydroxy-6-hydroxymethyl-7,8-dihydropteridine diphosphate + AMP + H+  (cytosol)
   Genes: 857107.3.1627.peg

20. dihydropteroate synthase, EC 2.5.1.15
   2-Amino-4-hydroxy-6-hydroxymethyl-7,8-dihydropteridine diphosphate + 4-Aminobenzoate => Dihydropteroate + Diphosphate  (cytosol)
   Genes: 857107.3.1629.peg

21. Meso-diaminopimelate D-dehydrogenase, EC 1.4.1.16
   meso-2,6-Diaminoheptanedioate + H2O + NADP+ <=> H+ + L-2-Amino-6-oxopimelate + NADPH + Ammonium  (cytosol)
   Genes: 857107.3.812.peg

22. 5-Formethyltetrahydrofolate Cyclo-Ligase, EC 6.3.3.2
   5-formyltetrahydrofolate(2-) + ATP => ADP + 5,10-Methenyltetrahydrofolate + phosphate  (cytosol)
   Genes: (WP_019313837.1 or SMU99_RS08970) or I6L88_RS03365

23. GTP 7, 8-8, 9-Dihydrolase, EC 3.5.4.16
   GTP + H2O => Formamidopyrimidine nucleoside triphosphate  (cytosol)
   Genes: SMU99_RS01695

24. Formamidopyrimidine Nucleoside Triphosphate 7, 8-8, 9-Dihydrolase, EC 3.5.4.16
   Formamidopyrimidine nucleoside triphosphate + H2O => 2,5-Diaminopyrimidine nucleoside triphosphate + Formate + H+  (cytosol)
   Genes: SMU99_RS01695

25. GTP 7, 8-8, 9-Dihydrolase, EC 3.5.4.16
   2,5-Diaminopyrimidine nucleoside triphosphate => 2,5-Diamino-6-(5-triphosphoryl-3,4-trihydroxy-2-oxopentyl)- amino-4-oxopyrimidine  (cytosol)
   Genes: SMU99_RS01695

26. 2-Amino-4-Hydroxy-6- (Erythro-1, 2, 3-Trihydroxypropyl) Dihydropteridine Triphosphate 7, 8-8, 9-Dihydrolase, EC 3.5.4.16
   7,8-dihydroneopterin 3-triphosphate(4-) + H2O => 2,5-Diamino-6-(5-triphosphoryl-3,4-trihydroxy-2-oxopentyl)- amino-4-oxopyrimidine  (cytosol)
   Genes: SMU99_RS01695

Subsystem: Folate metabolism